One subsystem of filtered-Reactions.tbl (DriesClose/Validation-PaRMMoSaHN), a genome-scale metabolic model of an organism or community that the file does not name: 5 reactions and 4 genes.

1. L-Tryptophan:2-oxoglutarate aminotransferase, EC 2.6.1.1, 2.6.1.57, 2.6.1.27
   2-Oxoglutarate + L-Tryptophan ⇌ L-Glutamate + Indolepyruvate  (cytosol)
   Genes: KDHFCO_00365 or KDHFCO_00920 or KDHFCO_10455
   KEGG R00684; MetaNetX MNXR104947

2. L-Phenylalanine:2-oxoglutarate aminotransferase, EC 2.6.1.1, 2.6.1.57, 2.6.1.27
   2-Oxoglutarate + L-Phenylalanine ⇌ L-Glutamate + Phenylpyruvate  (cytosol)
   Genes: KDHFCO_00365 or KDHFCO_00920 or KDHFCO_10455
   MetaNetX MNXR102631

3. 5-Hydroxy-L-tryptophan:2-oxoglutarate aminotransferase, EC 2.6.1.1, 2.6.1.57, 2.6.1.27
   2-Oxoglutarate + 5-Hydroxy-L-tryptophan ⇌ L-Glutamate + 5-Hydroxyindolepyruvate  (cytosol)
   Genes: KDHFCO_00365 or KDHFCO_00920 or KDHFCO_10455
   MetaNetX MNXR107675

4. phenylpyruvate carboxy-lyase (phenylacetaldehyde-forming), EC 4.1.1.43
   H+ + Phenylpyruvate → CO2 + alpha-Tolualdehyde  (cytosol)
   Genes: KDHFCO_00400
   MetaNetX MNXR103152

5. 3-(indol-3-yl)pyruvate carboxy-lyase [(2-indol-3-yl)acetaldehyde-forming], EC 4.1.1.43
   H+ + Indolepyruvate → CO2 + Indoleacetaldehyde  (cytosol)
   Genes: KDHFCO_00400
   KEGG R01974; MetaNetX MNXR100837

Subsystem: L-phenylalanine degradation II (anaerobic)